One subsystem of 1496.2542.PATRIC.KEGGprot.bhi (csbl/cdifficile_diet_interactions), a genome-scale metabolic model of an organism or community that the file does not name: 14 reactions and 13 genes.
The model file names no subsystems; reactions are grouped by the subsystem or pathway that their identifiers have in BiGG, VMH, KEGG or MetaCyc, so a group may be only a fragment of its pathway.
Identifiers like cdc:CD196_3256 are KEGG genes, often of other species, which seem to stand in for this genome's matching genes.

1. CoA:apo-[acyl-carrier-protein] pantetheinephosphotransferase, EC 2.7.8.-, 2.7.8.7
   apo-ACP + CoA <=> Adenosine 3-5-bisphosphate + ACP  (cytosol)
   Genes: cdc:CD196_3256 or ahg:AHOG_18560

2. (R)-Pantoate:NADP+ 2-oxidoreductase, EC 1.1.1.169
   NADP + Pantoate <=> NADPH + H+ + 2-Dehydropantoate  (cytosol)
   Genes: cdc:CD196_0201

3. 3-CH3-2-OXOBUTANOATE-OH-CH3-XFER-RXN, EC 2.1.2.11
   H2O + 3-Methyl-2-oxobutanoate + 5-10-Methylenetetrahydrofolate <=> 2-Dehydropantoate + Tetrahydrofolate  (cytosol)
   Genes: cdc:CD196_1385

4. ATP:pantothenate 4'-phosphotransferase, EC 2.7.1.33, 2.7.1.34
   Pantetheine + ATP <=> Phosphopantetheine + ADP + H+  (cytosol)
   Genes: cdc:CD196_3346

5. Pantetheine-Phosphate Adenylyltransferase, EC 2.7.7.3
   ATP + Phosphopantetheine => PPi + Dephospho-CoA  (cytosol)
   Genes: cdf:CD630_25580

6. Dephospho-Coa Kinase, EC 2.7.1.24
   Dephospho-CoA + ATP => ADP + CoA + H+  (cytosol)
   Genes: cdc:CD196_0987 or acry:AC20117_18105

7. ATP:pantothenate 4'-phosphotransferase, EC 2.7.1.33
   N-Pantothenoylcysteine + ATP <=> ADP + H+ + (R)-4'-Phosphopantothenoyl-L-cysteine  (cytosol)
   Genes: cdc:CD196_3346

8. N-[(R)-4'-Phosphopantothenoyl]-L-cysteine carboxy-lyase, EC 4.1.1.36
   (R)-4'-Phosphopantothenoyl-L-cysteine + H+ => Phosphopantetheine + CO2  (cytosol)
   Genes: gac:GACE_1883 or cdc:CD196_2426

9. Acetolactate Synthase, EC 2.2.1.6
   2 Pyruvate + H+ => CO2 + ALCTT  (cytosol)
   Genes: cdc:CD196_1437

10. 2,3-Dihydroxy-3-Methylbutanoate:Nadp+ Oxidoreductase (Isomerizing), EC 1.1.1.86
   ALCTT + NADPH + H+ <=> NADP + 2,3-Dihydroxy-isovalerate  (cytosol)
   Genes: cdc:CD196_1436

11. 2,3-Dihydroxy-3-methylbutanoate hydro-lyase, EC 4.2.1.9
   2,3-Dihydroxy-isovalerate => H2O + 3-Methyl-2-oxobutanoate  (cytosol)
   Genes: cdc:CD196_1884

12. ATP:pantothenate 4-phosphotransferase
   PAN [extracellular] + H2O [cytosol] + ATP [cytosol] => ADP [cytosol] + Phosphate [cytosol] + H+ [cytosol] + PAN [cytosol]

13. ATP:pantothenate 4'-phosphotransferase, EC 2.7.1.33
   ATP + PAN <=> ADP + H+ + 4-phosphopantothenate  (cytosol)
   Genes: cdc:CD196_3346

14. (R)-4'-Phosphopantothenate:L-Cysteine Ligase, EC 6.3.2.5
   4-phosphopantothenate + CTP + L-Cysteine => PPi + CMP + 2 H+ + (R)-4'-Phosphopantothenoyl-L-cysteine  (cytosol)
   Genes: gac:GACE_1883 or cdc:CD196_2426

Genes: cdc:CD196_1385, cdc:CD196_0987, acry:AC20117_18105, gac:GACE_1883, cdc:CD196_2426, cdc:CD196_1884, cdc:CD196_3256, ahg:AHOG_18560, cdc:CD196_0201, cdf:CD630_25580, cdc:CD196_3346, cdc:CD196_1436, cdc:CD196_1437

Subsystem: Pantothenate and CoA biosynthesis